GCA_000024945.1 (dienerlab/2026_strain_course): (-)-dehydrodiconiferyl alcohol degradation
Organism: an organism or community that the file does not name
5 reactions and 1 gene.

reaction | equation | compartment | EC | gene rule | PMID
Benzaldehyde:NAD+ oxidoreductase | H2O + NAD + Benzaldehyde ⇌ 2 H+ + NADH + Benzoate | cytosol | 1.2.1.29 | CP001820_1_1384 | -
Gentisate aldehyde:NAD+ oxidoreductase | H2O + NAD + Gentisate aldehyde ⇌ 2 H+ + NADH + Gentisate | cytosol | 1.2.1.29 | CP001820_1_1384 | -
4-Hydroxyphenylacetaldehyde:NAD+ oxidoreductase | H2O + NAD + 4-Hydroxyphenylacetaldehyde ⇌ 2 H+ + NADH + 4-Hydroxyphenylacetate | cytosol | 1.2.1.29 | CP001820_1_1384 | -
3,4-Dihydroxyphenylacetaldehyde:NAD+ oxidoreductase | H2O + NAD + Protocatechuatealdehyde ⇌ 2 H+ + NADH + Homoprotocatechuate | cytosol | 1.2.1.3 | CP001820_1_1384 | -
p-cumic aldehyde:NAD+ oxidoreductase | H2O + NAD + Cuminaldehyde ⇌ 2 H+ + NADH + p-Cumate | cytosol | 1.2.1.29 | CP001820_1_1384 | -